bin41.mdl (vicru93/Community-scale-metabolic-modelling-in-AD): Pyrimidine metabolism
Organism: an organism or community that the file does not name
53 reactions and 57 genes.
The model file names no subsystems; reactions are grouped by the subsystem or pathway that their identifiers have in BiGG, VMH, KEGG or MetaCyc, so a group may be only a fragment of its pathway.

1. ATP:CMP phosphotransferase (rxn00364_c0), EC 2.7.4.14, 2.7.4.25
   ATP + CMP + H+ <-> ADP + CDP  (cytosol)
   Genes: bin41_SPAdes_re-assembly_contigs.fa_assembly.RAST.CDS.2025_mRNA and bin41_SPAdes_re-assembly_contigs.fa_assembly.RAST.CDS.446 and bin41_SPAdes_re-assembly_contigs.fa_assembly.RAST.CDS.2025 and bin41_SPAdes_re-assembly_contigs.fa_assembly.RAST.CDS.446_mRNA
   Rhea 11601, 11603; KEGG R00512; MetaNetX MNXR97047

2. ATP:dCMP phosphotransferase (rxn01219_c0), EC 2.7.4.14, 2.7.4.25
   ATP + H+ + dCMP <-> ADP + dCDP  (cytosol)
   Genes: bin41_SPAdes_re-assembly_contigs.fa_assembly.RAST.CDS.2025_mRNA and bin41_SPAdes_re-assembly_contigs.fa_assembly.RAST.CDS.446 and bin41_SPAdes_re-assembly_contigs.fa_assembly.RAST.CDS.2025 and bin41_SPAdes_re-assembly_contigs.fa_assembly.RAST.CDS.446_mRNA
   Rhea 25095, 25097; KEGG R01665; MetaNetX MNXR97053

3. dCTP:cytidine 5'-phosphotransferase (rxn01705_c0), EC 2.7.1.48
   dCTP + Cytidine <-> CMP + H+ + dCDP  (cytosol)
   Genes: (bin41_SPAdes_re-assembly_contigs.fa_assembly.RAST.CDS.1008_mRNA and bin41_SPAdes_re-assembly_contigs.fa_assembly.RAST.CDS.1008) or (bin41_SPAdes_re-assembly_contigs.fa_assembly.RAST.CDS.181_mRNA and bin41_SPAdes_re-assembly_contigs.fa_assembly.RAST.CDS.181)
   KEGG R02371; MetaNetX MNXR97200

4. dCTP:uridine 5'-phosphotransferase (rxn01674_c0), EC 2.7.1.48
   Uridine + dCTP <-> H+ + UMP + dCDP  (cytosol)
   Genes: (bin41_SPAdes_re-assembly_contigs.fa_assembly.RAST.CDS.1008_mRNA and bin41_SPAdes_re-assembly_contigs.fa_assembly.RAST.CDS.1008) or (bin41_SPAdes_re-assembly_contigs.fa_assembly.RAST.CDS.181_mRNA and bin41_SPAdes_re-assembly_contigs.fa_assembly.RAST.CDS.181)
   KEGG R02327; MetaNetX MNXR97206

5. dATP:uridine 5'-phosphotransferase (rxn01129_c0), EC 2.7.1.48
   dATP + Uridine <-> H+ + UMP + dADP  (cytosol)
   Genes: (bin41_SPAdes_re-assembly_contigs.fa_assembly.RAST.CDS.1008_mRNA and bin41_SPAdes_re-assembly_contigs.fa_assembly.RAST.CDS.1008) or (bin41_SPAdes_re-assembly_contigs.fa_assembly.RAST.CDS.181_mRNA and bin41_SPAdes_re-assembly_contigs.fa_assembly.RAST.CDS.181)
   KEGG R01549; MetaNetX MNXR97177

6. Uridine 5'-monophosphate phosphohydrolase (rxn00708_c0), EC 3.1.3.5
   H2O + UMP -> Phosphate + Uridine  (cytosol)
   Genes: (bin41_SPAdes_re-assembly_contigs.fa_assembly.RAST.CDS.1357 and bin41_SPAdes_re-assembly_contigs.fa_assembly.RAST.CDS.1016_mRNA and bin41_SPAdes_re-assembly_contigs.fa_assembly.RAST.CDS.1016 and bin41_SPAdes_re-assembly_contigs.fa_assembly.RAST.CDS.1358 and bin41_SPAdes_re-assembly_contigs.fa_assembly.RAST.CDS.1015_mRNA and bin41_SPAdes_re-assembly_contigs.fa_assembly.RAST.CDS.1015) or (bin41_SPAdes_re-assembly_contigs.fa_assembly.RAST.CDS.273_mRNA and bin41_SPAdes_re-assembly_contigs.fa_assembly.RAST.CDS.273)
   Rhea 29362; KEGG R00963; MetaNetX MNXR102032

7. dTTP:uridine 5'-phosphotransferase (rxn01516_c0), EC 2.7.1.48
   Uridine + TTP -> H+ + UMP + dTDP  (cytosol)
   Genes: (bin41_SPAdes_re-assembly_contigs.fa_assembly.RAST.CDS.1008_mRNA and bin41_SPAdes_re-assembly_contigs.fa_assembly.RAST.CDS.1008) or (bin41_SPAdes_re-assembly_contigs.fa_assembly.RAST.CDS.181_mRNA and bin41_SPAdes_re-assembly_contigs.fa_assembly.RAST.CDS.181)
   KEGG R02097; MetaNetX MNXR97811, MNXR141920

8. dGTP:uridine 5'-phosphotransferase (rxn01370_c0), EC 2.7.1.48
   dGTP + Uridine <-> H+ + UMP + dGDP  (cytosol)
   Genes: (bin41_SPAdes_re-assembly_contigs.fa_assembly.RAST.CDS.1008_mRNA and bin41_SPAdes_re-assembly_contigs.fa_assembly.RAST.CDS.1008) or (bin41_SPAdes_re-assembly_contigs.fa_assembly.RAST.CDS.181_mRNA and bin41_SPAdes_re-assembly_contigs.fa_assembly.RAST.CDS.181)
   KEGG R01880; MetaNetX MNXR97351

9. ATP:UMP phosphotransferase (rxn00119_c0), EC 2.7.4.22, 2.7.4.14, 2.7.4.4
   ATP + H+ + UMP <-> ADP + UDP  (cytosol)
   Genes: bin41_SPAdes_re-assembly_contigs.fa_assembly.RAST.CDS.141
   Rhea 24401, 24403; KEGG R00158; MetaNetX MNXR105118

10. dUTP:uridine 5'-phosphotransferase (rxn01679_c0), EC 2.7.1.48
   Uridine + dUTP <-> H+ + UMP + dUDP  (cytosol)
   Genes: (bin41_SPAdes_re-assembly_contigs.fa_assembly.RAST.CDS.1008_mRNA and bin41_SPAdes_re-assembly_contigs.fa_assembly.RAST.CDS.1008) or (bin41_SPAdes_re-assembly_contigs.fa_assembly.RAST.CDS.181_mRNA and bin41_SPAdes_re-assembly_contigs.fa_assembly.RAST.CDS.181)
   KEGG R02332; MetaNetX MNXR97823

11. ITP:uridine 5'-phosphotransferase (rxn00715_c0), EC 2.7.1.48
   ITP + Uridine <-> H+ + IDP + UMP  (cytosol)
   Genes: bin41_SPAdes_re-assembly_contigs.fa_assembly.RAST.CDS.1008_mRNA and bin41_SPAdes_re-assembly_contigs.fa_assembly.RAST.CDS.1008
   KEGG R00970; MetaNetX MNXR105164

12. ITP:cytidine 5'-phosphotransferase (rxn00707_c0), EC 2.7.1.48
   ITP + Cytidine <-> CMP + H+ + IDP  (cytosol)
   Genes: bin41_SPAdes_re-assembly_contigs.fa_assembly.RAST.CDS.1008_mRNA and bin41_SPAdes_re-assembly_contigs.fa_assembly.RAST.CDS.1008
   KEGG R00962; MetaNetX MNXR100885

13. dUTP:cytidine 5'-phosphotransferase (rxn01706_c0), EC 2.7.1.48
   dUTP + Cytidine <-> CMP + H+ + dUDP  (cytosol)
   Genes: (bin41_SPAdes_re-assembly_contigs.fa_assembly.RAST.CDS.1008_mRNA and bin41_SPAdes_re-assembly_contigs.fa_assembly.RAST.CDS.1008) or (bin41_SPAdes_re-assembly_contigs.fa_assembly.RAST.CDS.181_mRNA and bin41_SPAdes_re-assembly_contigs.fa_assembly.RAST.CDS.181)
   KEGG R02372; MetaNetX MNXR97821

14. ATP:dUMP phosphotransferase (rxn01517_c0), EC 2.7.4.9, 2.7.4.4
   ATP + H+ + dUMP <-> ADP + dUDP  (cytosol)
   Genes: bin41_SPAdes_re-assembly_contigs.fa_assembly.RAST.CDS.771 and bin41_SPAdes_re-assembly_contigs.fa_assembly.RAST.CDS.771_mRNA
   Rhea 30658, 30656; KEGG R02098; MetaNetX MNXR105160

15. dGTP:cytidine 5'-phosphotransferase (rxn01510_c0), EC 2.7.1.48
   dGTP + Cytidine <-> CMP + H+ + dGDP  (cytosol)
   Genes: (bin41_SPAdes_re-assembly_contigs.fa_assembly.RAST.CDS.1008_mRNA and bin41_SPAdes_re-assembly_contigs.fa_assembly.RAST.CDS.1008) or (bin41_SPAdes_re-assembly_contigs.fa_assembly.RAST.CDS.181_mRNA and bin41_SPAdes_re-assembly_contigs.fa_assembly.RAST.CDS.181)
   KEGG R02091; MetaNetX MNXR97326

16. ATP:dTMP phosphotransferase (rxn01513_c0), EC 2.7.4.9, 2.7.4.13, 2.7.4.12
   ATP + H+ + dTMP <-> ADP + dTDP  (cytosol)
   Genes: bin41_SPAdes_re-assembly_contigs.fa_assembly.RAST.CDS.771 and bin41_SPAdes_re-assembly_contigs.fa_assembly.RAST.CDS.771_mRNA
   Rhea 13518, 13520; KEGG R02094; MetaNetX MNXR97804

17. ATP:dTDP phosphotransferase (rxn01512_c0), EC 2.7.4.6
   ATP + dTDP -> ADP + TTP  (cytosol)
   Rhea 27683, 27685; KEGG R02093; MetaNetX MNXR101937, MNXR141917

18. dTTP:cytidine 5'-phosphotransferase (rxn01515_c0), EC 2.7.1.48
   TTP + Cytidine -> CMP + H+ + dTDP  (cytosol)
   Genes: (bin41_SPAdes_re-assembly_contigs.fa_assembly.RAST.CDS.1008_mRNA and bin41_SPAdes_re-assembly_contigs.fa_assembly.RAST.CDS.1008) or (bin41_SPAdes_re-assembly_contigs.fa_assembly.RAST.CDS.181_mRNA and bin41_SPAdes_re-assembly_contigs.fa_assembly.RAST.CDS.181)
   KEGG R02096; MetaNetX MNXR97808, MNXR141919

19. UTP:uridine 5'-phosphotransferase (rxn00712_c0), EC 2.7.1.48
   UTP + Uridine -> UDP + H+ + UMP  (cytosol)
   Genes: (bin41_SPAdes_re-assembly_contigs.fa_assembly.RAST.CDS.1008_mRNA and bin41_SPAdes_re-assembly_contigs.fa_assembly.RAST.CDS.1008) or (bin41_SPAdes_re-assembly_contigs.fa_assembly.RAST.CDS.181_mRNA and bin41_SPAdes_re-assembly_contigs.fa_assembly.RAST.CDS.181)
   KEGG R00967; MetaNetX MNXR105177

20. GTP:uridine 5'-phosphotransferase (rxn00713_c0), EC 2.7.1.48
   GTP + Uridine -> GDP + H+ + UMP  (cytosol)
   Genes: bin41_SPAdes_re-assembly_contigs.fa_assembly.RAST.CDS.1008_mRNA and bin41_SPAdes_re-assembly_contigs.fa_assembly.RAST.CDS.1008
   Rhea 27653; KEGG R00968; MetaNetX MNXR105163

21. ATP:uridine 5'-phosphotransferase (rxn00709_c0), EC 2.7.1.48
   ATP + Uridine -> ADP + H+ + UMP  (cytosol)
   Genes: bin41_SPAdes_re-assembly_contigs.fa_assembly.RAST.CDS.1008_mRNA and bin41_SPAdes_re-assembly_contigs.fa_assembly.RAST.CDS.1008
   Rhea 16826, 16828; KEGG R00964; MetaNetX MNXR105162

22. dATP:cytidine 5'-phosphotransferase (rxn01128_c0), EC 2.7.1.48
   dATP + Cytidine <-> CMP + H+ + dADP  (cytosol)
   Genes: (bin41_SPAdes_re-assembly_contigs.fa_assembly.RAST.CDS.1008_mRNA and bin41_SPAdes_re-assembly_contigs.fa_assembly.RAST.CDS.1008) or (bin41_SPAdes_re-assembly_contigs.fa_assembly.RAST.CDS.181_mRNA and bin41_SPAdes_re-assembly_contigs.fa_assembly.RAST.CDS.181)
   KEGG R01548; MetaNetX MNXR97172

23. 2'-Deoxycytidine 5'-monophosphate phosphohydrolase (rxn01218_c0), EC 3.1.3.-, 3.1.3.5
   H2O + dCMP -> Phosphate + Deoxycytidine  (cytosol)
   Genes: (bin41_SPAdes_re-assembly_contigs.fa_assembly.RAST.CDS.1357 and bin41_SPAdes_re-assembly_contigs.fa_assembly.RAST.CDS.1016_mRNA and bin41_SPAdes_re-assembly_contigs.fa_assembly.RAST.CDS.1016 and bin41_SPAdes_re-assembly_contigs.fa_assembly.RAST.CDS.1358 and bin41_SPAdes_re-assembly_contigs.fa_assembly.RAST.CDS.1015_mRNA and bin41_SPAdes_re-assembly_contigs.fa_assembly.RAST.CDS.1015) or (bin41_SPAdes_re-assembly_contigs.fa_assembly.RAST.CDS.273_mRNA and bin41_SPAdes_re-assembly_contigs.fa_assembly.RAST.CDS.273)
   Rhea 29366, 29364; KEGG R01664; MetaNetX MNXR102033

24. Deoxycytidine aminohydrolase (rxn01800_c0), EC 3.5.4.5, 3.5.4.14
   H2O + H+ + Deoxycytidine -> NH3 + Deoxyuridine  (cytosol)
   Genes: bin41_SPAdes_re-assembly_contigs.fa_assembly.RAST.CDS.1556 and bin41_SPAdes_re-assembly_contigs.fa_assembly.RAST.CDS.1556_mRNA
   Rhea 13434, 13436; KEGG R02485; MetaNetX MNXR97207

25. ATP:deoxyuridine 5'-phosphotransferase (rxn01518_c0), EC 2.7.1.21
   ATP + Deoxyuridine -> ADP + H+ + dUMP  (cytosol)
   Genes: bin41_SPAdes_re-assembly_contigs.fa_assembly.RAST.CDS.1017 and bin41_SPAdes_re-assembly_contigs.fa_assembly.RAST.CDS.1017_mRNA
   Rhea 28207, 28209; KEGG R02099; MetaNetX MNXR97817

26. 2'-Deoxyuridine 5'-monophosphate phosphohydrolase (rxn01521_c0), EC 3.1.3.5
   H2O + dUMP -> Phosphate + Deoxyuridine  (cytosol)
   Genes: (bin41_SPAdes_re-assembly_contigs.fa_assembly.RAST.CDS.1357 and bin41_SPAdes_re-assembly_contigs.fa_assembly.RAST.CDS.1016_mRNA and bin41_SPAdes_re-assembly_contigs.fa_assembly.RAST.CDS.1016 and bin41_SPAdes_re-assembly_contigs.fa_assembly.RAST.CDS.1358 and bin41_SPAdes_re-assembly_contigs.fa_assembly.RAST.CDS.1015_mRNA and bin41_SPAdes_re-assembly_contigs.fa_assembly.RAST.CDS.1015) or (bin41_SPAdes_re-assembly_contigs.fa_assembly.RAST.CDS.273_mRNA and bin41_SPAdes_re-assembly_contigs.fa_assembly.RAST.CDS.273)
   Rhea 29358; KEGG R02102; MetaNetX MNXR102028

27. deoxyuridine:orthophosphate 2-deoxy-D-ribosyltransferase (rxn01799_c0), EC 2.4.2.23, 2.4.2.4, 2.4.2.1, 2.4.2.3
   Phosphate + Deoxyuridine <-> Uracil + deoxyribose-1-phosphate  (cytosol)
   Genes: bin41_SPAdes_re-assembly_contigs.fa_assembly.RAST.CDS.1612_mRNA and bin41_SPAdes_re-assembly_contigs.fa_assembly.RAST.CDS.1612 and bin41_SPAdes_re-assembly_contigs.fa_assembly.RAST.CDS.957_mRNA and bin41_SPAdes_re-assembly_contigs.fa_assembly.RAST.CDS.957
   Rhea 22827; KEGG R02484; MetaNetX MNXR97818, MNXR138258

28. UMP:diphosphate phospho-alpha-D-ribosyltransferase (rxn00711_c0), EC 2.4.2.9
   Uracil + PRPP -> PPi + H+ + UMP  (cytosol)
   Genes: bin41_SPAdes_re-assembly_contigs.fa_assembly.RAST.CDS.1766 and bin41_SPAdes_re-assembly_contigs.fa_assembly.RAST.CDS.1766_mRNA
   Rhea 13020; KEGG R00966; MetaNetX MNXR105142

29. 5,10-Methylenetetrahydrofolate:dUMP C-methyltransferase (rxn01520_c0), EC 2.1.1.45
   5-10-Methylenetetrahydrofolate + dUMP -> dTMP + Dihydrofolate  (cytosol)
   Genes: bin41_SPAdes_re-assembly_contigs.fa_assembly.RAST.CDS.95 and bin41_SPAdes_re-assembly_contigs.fa_assembly.RAST.CDS.95_mRNA
   Rhea 12105, 12107; KEGG R02101; MetaNetX MNXR104889, MNXR141921

30. Thymidylate 5'-phosphohydrolase (rxn01145_c0), EC 3.1.3.5, 3.1.3.35
   H2O + dTMP -> Phosphate + Thymidine  (cytosol)
   Genes: (bin41_SPAdes_re-assembly_contigs.fa_assembly.RAST.CDS.1357 and bin41_SPAdes_re-assembly_contigs.fa_assembly.RAST.CDS.1016_mRNA and bin41_SPAdes_re-assembly_contigs.fa_assembly.RAST.CDS.1016 and bin41_SPAdes_re-assembly_contigs.fa_assembly.RAST.CDS.1358 and bin41_SPAdes_re-assembly_contigs.fa_assembly.RAST.CDS.1015_mRNA and bin41_SPAdes_re-assembly_contigs.fa_assembly.RAST.CDS.1015) or (bin41_SPAdes_re-assembly_contigs.fa_assembly.RAST.CDS.273_mRNA and bin41_SPAdes_re-assembly_contigs.fa_assembly.RAST.CDS.273)
   Rhea 11083; KEGG R01569; MetaNetX MNXR102035

31. ATP:thymidine 5'-phosphotransferase (rxn01143_c0), EC 2.7.1.21
   ATP + Thymidine -> ADP + H+ + dTMP  (cytosol)
   Genes: bin41_SPAdes_re-assembly_contigs.fa_assembly.RAST.CDS.1017 and bin41_SPAdes_re-assembly_contigs.fa_assembly.RAST.CDS.1017_mRNA
   Rhea 19130, 19132; KEGG R01567; MetaNetX MNXR104885

32. dCMP aminohydrolase (rxn01217_c0), EC 3.5.4.12
   H2O + H+ + dCMP -> NH3 + dUMP  (cytosol)
   Genes: bin41_SPAdes_re-assembly_contigs.fa_assembly.RAST.CDS.1190_mRNA and bin41_SPAdes_re-assembly_contigs.fa_assembly.RAST.CDS.1190
   Rhea 22927, 22925; KEGG R01663; MetaNetX MNXR97185

33. Orotidine-5'-phosphate:diphosphate phospho-alpha-D-ribosyl-transferase (rxn01362_c0), EC 2.4.2.10
   PRPP + Orotate -> PPi + H+ + Orotidylic acid  (cytosol)
   Genes: bin41_SPAdes_re-assembly_contigs.fa_assembly.RAST.CDS.1213 and bin41_SPAdes_re-assembly_contigs.fa_assembly.RAST.CDS.1213_mRNA
   Rhea 10383; KEGG R01870; MetaNetX MNXR102231

34. orotidine-5'-phosphate carboxy-lyase (UMP-forming) (rxn00710_c0), EC 4.1.1.23
   H+ + Orotidylic acid -> CO2 + UMP  (cytosol)
   Genes: bin41_SPAdes_re-assembly_contigs.fa_assembly.RAST.CDS.1412_mRNA and bin41_SPAdes_re-assembly_contigs.fa_assembly.RAST.CDS.1412
   Rhea 11599, 11597; KEGG R00965; MetaNetX MNXR102190

35. (S)-Dihydroorotate amidohydrolase (rxn01465_c0), EC 3.5.2.3
   H2O + S-Dihydroorotate <-> H+ + N-Carbamoyl-L-aspartate  (cytosol)
   Genes: bin41_SPAdes_re-assembly_contigs.fa_assembly.RAST.CDS.1139_mRNA and bin41_SPAdes_re-assembly_contigs.fa_assembly.RAST.CDS.1139
   Rhea 24299; KEGG R01993; MetaNetX MNXR97428

36. 2',3'-Cyclic CMP 3'-nucleotidohydrolase (rxn02762_c0), EC 3.1.4.16
   H2O + 2',3'-Cyclic CMP -> H+ + 3'-CMP  (cytosol)
   Genes: bin41_SPAdes_re-assembly_contigs.fa_assembly.RAST.CDS.1358 and bin41_SPAdes_re-assembly_contigs.fa_assembly.RAST.CDS.1357
   Rhea 27883, 27885; KEGG R03929; MetaNetX MNXR94724

37. Cytidine-5'-monophosphate phosphohydrolase (rxn00363_c0), EC 3.1.3.5, 3.1.3.91
   H2O + CMP -> Phosphate + Cytidine  (cytosol)
   Genes: (bin41_SPAdes_re-assembly_contigs.fa_assembly.RAST.CDS.1357 and bin41_SPAdes_re-assembly_contigs.fa_assembly.RAST.CDS.1016_mRNA and bin41_SPAdes_re-assembly_contigs.fa_assembly.RAST.CDS.1016 and bin41_SPAdes_re-assembly_contigs.fa_assembly.RAST.CDS.1358 and bin41_SPAdes_re-assembly_contigs.fa_assembly.RAST.CDS.1015_mRNA and bin41_SPAdes_re-assembly_contigs.fa_assembly.RAST.CDS.1015) or (bin41_SPAdes_re-assembly_contigs.fa_assembly.RAST.CDS.273_mRNA and bin41_SPAdes_re-assembly_contigs.fa_assembly.RAST.CDS.273)
   Rhea 29370, 29368; KEGG R00511; MetaNetX MNXR102034

38. GTP:cytidine 5'-phosphotransferase (rxn00369_c0), EC 2.7.1.48, 2.7.1.-
   GTP + Cytidine -> GDP + CMP + H+  (cytosol)
   Genes: bin41_SPAdes_re-assembly_contigs.fa_assembly.RAST.CDS.1008_mRNA and bin41_SPAdes_re-assembly_contigs.fa_assembly.RAST.CDS.1008
   Rhea 28165; KEGG R00517; MetaNetX MNXR97042

39. ATP:cytidine 5'-phosphotransferase (rxn00365_c0), EC 2.7.1.48, 2.7.1.213, 2.7.1.-
   ATP + Cytidine -> ADP + CMP + H+  (cytosol)
   Genes: bin41_SPAdes_re-assembly_contigs.fa_assembly.RAST.CDS.1008_mRNA and bin41_SPAdes_re-assembly_contigs.fa_assembly.RAST.CDS.1008
   Rhea 24677, 24675; KEGG R00513; MetaNetX MNXR97041

40. UTP:cytidine 5'-phosphotransferase (rxn00368_c0), EC 2.7.1.48
   UTP + Cytidine -> UDP + CMP + H+  (cytosol)
   Genes: bin41_SPAdes_re-assembly_contigs.fa_assembly.RAST.CDS.1008_mRNA and bin41_SPAdes_re-assembly_contigs.fa_assembly.RAST.CDS.1008
   KEGG R00516; MetaNetX MNXR105173

41. Cytidine aminohydrolase (rxn01368_c0), EC 3.5.4.5
   H2O + H+ + Cytidine -> NH3 + Uridine  (cytosol)
   Genes: bin41_SPAdes_re-assembly_contigs.fa_assembly.RAST.CDS.1556 and bin41_SPAdes_re-assembly_contigs.fa_assembly.RAST.CDS.1556_mRNA
   Rhea 16070, 16072; KEGG R01878; MetaNetX MNXR97039

42. 2',3'-Cyclic UMP 3'-nucleotidohydrolase (rxn02522_c0), EC 3.1.4.16
   H2O + 2',3'-Cyclic UMP -> H+ + 3'-UMP  (cytosol)
   Genes: bin41_SPAdes_re-assembly_contigs.fa_assembly.RAST.CDS.1358 and bin41_SPAdes_re-assembly_contigs.fa_assembly.RAST.CDS.1357
   Rhea 27881, 27879; KEGG R03538; MetaNetX MNXR94723

43. hydrogen-carbonate:L-glutamine amido-ligase (ADP-forming, carbamate-phosphorylating) (rxn00414_c0), EC 6.3.5.5
   H2O + 2 ATP + L-Glutamine + H2CO3 -> 2 ADP + Phosphate + L-Glutamate + 2 H+ + Carbamoylphosphate  (cytosol)
   Genes: bin41_SPAdes_re-assembly_contigs.fa_assembly.RAST.CDS.1954 and bin41_SPAdes_re-assembly_contigs.fa_assembly.RAST.CDS.1953_mRNA and bin41_SPAdes_re-assembly_contigs.fa_assembly.RAST.CDS.1954_mRNA and bin41_SPAdes_re-assembly_contigs.fa_assembly.RAST.CDS.1953
   Rhea 18636, 18634; KEGG R00575; MetaNetX MNXR96485

44. Carbamoyl-phosphate:L-aspartate carbamoyltransferase (rxn01018_c0), EC 2.1.3.2
   L-Aspartate + Carbamoylphosphate -> Phosphate + H+ + N-Carbamoyl-L-aspartate  (cytosol)
   Genes: (bin41_SPAdes_re-assembly_contigs.fa_assembly.RAST.CDS.1177_mRNA and bin41_SPAdes_re-assembly_contigs.fa_assembly.RAST.CDS.1177) or (bin41_SPAdes_re-assembly_contigs.fa_assembly.RAST.CDS.1176_mRNA and bin41_SPAdes_re-assembly_contigs.fa_assembly.RAST.CDS.1176)
   Rhea 20016; KEGG R01397; MetaNetX MNXR96080

45. ATP:UDP phosphotransferase (rxn00117_c0), EC 2.7.4.6
   ATP + UDP -> ADP + UTP  (cytosol)
   Rhea 25099, 25101; KEGG R00156; MetaNetX MNXR101935

46. Uridine triphosphate pyrophosphohydrolase (rxn00463_c0), EC 3.6.1.8, 3.6.1.19
   H2O + UTP -> PPi + 2 H+ + UMP  (cytosol)
   Genes: bin41_SPAdes_re-assembly_contigs.fa_assembly.RAST.CDS.1426_mRNA and bin41_SPAdes_re-assembly_contigs.fa_assembly.RAST.CDS.1426
   Rhea 29396, 29398; KEGG R00662; MetaNetX MNXR102055

47. UTP:L-glutamine amido-ligase (ADP-forming) (rxn00412_c0), EC 6.3.4.2
   H2O + ATP + L-Glutamine + UTP -> ADP + Phosphate + L-Glutamate + CTP + 2 H+  (cytosol)
   Genes: bin41_SPAdes_re-assembly_contigs.fa_assembly.RAST.CDS.1607 and bin41_SPAdes_re-assembly_contigs.fa_assembly.RAST.CDS.1607_mRNA
   Rhea 26427, 26429; KEGG R00573; MetaNetX MNXR96945

48. 2'-Deoxyuridine 5'-triphosphate:oxydized-thioredoxin 2'-oxidoreductase (rxn05235_c0), EC 1.17.4.2
   CTP + trdrd -> H2O + dCTP + trdox  (cytosol)
   Genes: bin41_SPAdes_re-assembly_contigs.fa_assembly.RAST.CDS.703 and bin41_SPAdes_re-assembly_contigs.fa_assembly.RAST.CDS.703_mRNA
   KEGG R02022; MetaNetX MNXR104076

49. NADPH:oxidized-thioredoxin oxidoreductase (rxn05289_c0), EC 1.6.4.5, 1.8.1.9
   NADPH + H+ + trdox <-> NADP + trdrd  (cytosol)
   Genes: bin41_SPAdes_re-assembly_contigs.fa_assembly.RAST.CDS.379 and bin41_SPAdes_re-assembly_contigs.fa_assembly.RAST.CDS.379_mRNA
   Rhea 20348; KEGG R02016; MetaNetX MNXR104766

50. 2'-Deoxyuridine 5'-triphosphate:oxydized-thioredoxin 2'-oxidoreductase (rxn05236_c0), EC 1.17.4.2
   UTP + trdrd -> H2O + dUTP + trdox  (cytosol)
   Genes: bin41_SPAdes_re-assembly_contigs.fa_assembly.RAST.CDS.703 and bin41_SPAdes_re-assembly_contigs.fa_assembly.RAST.CDS.703_mRNA
   KEGG R02023; MetaNetX MNXR104079

51. dUTP nucleotidohydrolase (rxn01519_c0), EC 3.6.1.19, 3.6.1.23
   H2O + dUTP -> PPi + 2 H+ + dUMP  (cytosol)
   Genes: bin41_SPAdes_re-assembly_contigs.fa_assembly.RAST.CDS.630_mRNA and bin41_SPAdes_re-assembly_contigs.fa_assembly.RAST.CDS.630
   Rhea 10249, 10251; KEGG R02100; MetaNetX MNXR97822

52. CTP diphosphohydrolase (diphosphate-forming) (rxn00367_c0), EC 3.6.1.-, 3.6.1.65, 3.6.1.8
   H2O + CTP -> PPi + CMP + 2 H+  (cytosol)
   Genes: bin41_SPAdes_re-assembly_contigs.fa_assembly.RAST.CDS.1426_mRNA and bin41_SPAdes_re-assembly_contigs.fa_assembly.RAST.CDS.1426
   Rhea 27765, 27763; KEGG R00515; MetaNetX MNXR102053

53. UTP:ammonia ligase(ADP-forming) (rxn00410_c0), EC 6.3.4.2
   ATP + NH3 + UTP -> ADP + Phosphate + CTP + 2 H+  (cytosol)
   Genes: bin41_SPAdes_re-assembly_contigs.fa_assembly.RAST.CDS.1607 and bin41_SPAdes_re-assembly_contigs.fa_assembly.RAST.CDS.1607_mRNA
   Rhea 16600, 16598; KEGG R00571; MetaNetX MNXR96944